MAGs_co_5657 (ParkinsonLab/ChickenGIT_modeling): purine deoxyribonucleosides degradation I
Organism: an organism or community that the file does not name
13 reactions and 2 genes.

reaction | equation | compartment | EC | gene rule | PMID
rxn01137_c0: Adenosine aminohydrolase | H2O + H+ + Adenosine => NH3 + Inosine | cytosol | 3.5.4.4 | - | -
rxn01358_c0: inosine:phosphate alpha-D-ribosyltransferase | Phosphate + Inosine <=> Ribose 1-phosphate + HYXN | cytosol | 2.4.2.1 | MAGs_co_5657_fna2_96657_97361 | -
rxn01985_c0: Deoxyinosine:orthophosphate ribosyltransferase | Phosphate + Deoxyinosine <=> deoxyribose-1-phosphate + HYXN | cytosol | 2.4.2.2, 2.4.2.4 | MAGs_co_5657_fna2_96657_97361 or MAGs_co_5657_fna2_97388_98683 | -
rxn01446_c0: Deoxyguanosine:orthophosphate ribosyltransferase | Phosphate + Deoxyguanosine <=> deoxyribose-1-phosphate + Guanine | cytosol | 2.4.2.2, 2.4.2.4 | MAGs_co_5657_fna2_96657_97361 or MAGs_co_5657_fna2_97388_98683 | -
rxn01548_c0: guanosine:phosphate alpha-D-ribosyltransferase | Phosphate + Guanosine <=> Ribose 1-phosphate + Guanine | cytosol | 2.4.2.1 | MAGs_co_5657_fna2_96657_97361 | -
rxn01138_c0: Adenosine:phosphate alpha-D-ribosyltransferase | Phosphate + Adenosine <=> Ribose 1-phosphate + Adenine | cytosol | 2.4.2.1 | MAGs_co_5657_fna2_96657_97361 | -
rxn01859_c0: Deoxyadenosine:orthophosphate ribosyltransferase | Phosphate + Deoxyadenosine <=> Adenine + deoxyribose-1-phosphate | cytosol | 2.4.2.1 | MAGs_co_5657_fna2_96657_97361 | -
rxn01799_c0: deoxyuridine:orthophosphate 2-deoxy-D-ribosyltransferase | Phosphate + Deoxyuridine <=> Uracil + deoxyribose-1-phosphate | cytosol | 2.4.2.2, 2.4.2.4 | MAGs_co_5657_fna2_96657_97361 or MAGs_co_5657_fna2_97388_98683 | -
rxn01684_c0: purine-nucleoside:phosphate ribosyltransferase | Phosphate + Nebularine <=> Ribose 1-phosphate + Purine | cytosol | 2.4.2.1 | MAGs_co_5657_fna2_96657_97361 | -
rxn01646_c0: N-Ribosylnicotinamide:orthophosphate ribosyltransferase | Phosphate + N-Ribosylnicotinamide => H+ + Ribose 1-phosphate + Nicotinamide | cytosol | 2.4.2.1 | MAGs_co_5657_fna2_96657_97361 | -
rxn01647_c0: Nicotinate D-ribonucleoside:orthophosphate ribosyltransferase | Phosphate + Nicotinate D-ribonucleoside => H+ + Ribose 1-phosphate + Niacin | cytosol | 2.4.2.1 | MAGs_co_5657_fna2_96657_97361 | -
rxn01649_c0: Xanthosine:orthophosphate ribosyltransferase | Phosphate + Xanthosine => Ribose 1-phosphate + XAN | cytosol | 2.4.2.1 | MAGs_co_5657_fna2_96657_97361 | -
rxn01858_c0: Deoxyadenosine aminohydrolase | H2O + H+ + Deoxyadenosine => NH3 + Deoxyinosine | cytosol | 3.5.4.4 | - | -

Genes: MAGs_co_5657_fna2_96657_97361, MAGs_co_5657_fna2_97388_98683